Arginine and proline metabolism in Bacillus megaterium NBRC 15308 ATCC 14581
Subsystem of AGORA2 Bacillus megaterium NBRC 15308 ATCC 14581, a genome-scale metabolic model of Bacillus megaterium NBRC 15308 ATCC 14581, version 2.01. It holds 36 reactions and 60 genes.

1. 5-deoxyadenosine nuclosidase (5DOAN)
   5-Deoxyadenosine + H2O -> 5-deoxyribose + Adenine  (cytosol)

2. acetylornithine transaminase (ACOTA), EC 2.6.1.11
   N(2)-acetyl-L-ornithine + 2-Oxoglutarate <-> 2-acetamido-5-oxopentanoate + L-glutamate  (cytosol)
   Genes: BMT_RS25715 or BMT_RS22395

3. glutamate 5-kinase (GLU5K), EC 2.7.2.11
   ATP + L-glutamate -> ADP + L-Glutamate 5-phosphate  (cytosol)
   Genes: BMT_RS25290 or BMT_RS06105

4. Glutamate-5-semialdehyde dehydrogenase, reversible (G5SDr), EC 1.2.1.41
   L-Glutamate 5-phosphate + H+ + NADPH <-> L-Glutamate 5-semialdehyde + NADP+ + phosphate  (cytosol)
   Genes: BMT_RS06110 or BMT_RS25295

5. ornithine transacetylase (ORNTAC), EC 2.3.1.35
   N(2)-acetyl-L-ornithine + L-glutamate <-> N-acetyl-L-glutamate(2-) + Ornithine  (cytosol)
   Genes: BMT_RS22405

6. acetylglutamate kinase (ACGK), EC 2.7.2.8
   N-acetyl-L-glutamate(2-) + ATP -> N-acetyl-L-gamma-glutamyl phosphate(3-) + ADP  (cytosol)
   Genes: BMT_RS22400

7. ornithine cyclodeaminase (ORNCD), EC 4.3.1.12
   Ornithine -> Ammonium + L-proline  (cytosol)
   Genes: BMT_RS14895

8. L-ProlineNADP+ 5-oxidoreductase (P5CRyr), EC 1.5.1.2
   NADP+ + L-proline <-> 1-Pyrroline-5-carboxylate + 2 H+ + NADPH  (cytosol)
   Genes: BMT_RS11095 or BMT_RS25285 or BMT_RS23620

9. L-Proline,2-oxoglutarate:oxygen oxidoreductase (4-hydroxylating) (PAOOX), EC 1.14.11.2
   2-Oxoglutarate + O2 + L-proline -> trans-4-hydroxy-L-proline + CO2 + Succinate  (cytosol)
   Genes: BMT_RS16195

10. trans-4-Hydroxy-L-proline 2-epimerase (4HPROI), EC 5.1.1.8
   trans-4-hydroxy-L-proline <-> cis-4-Hydroxy-D-proline  (cytosol)
   Genes: BMT_RS22990

11. cis-4-Hydroxy-D-proline:oxygen oxidoreductase (deaminating) (4HPROOX), EC 1.4.3.3
   cis-4-Hydroxy-D-proline + O2 -> 1-Pyrroline-4-hydroxy-2-carboxylate + Hydrogen peroxide + H+  (cytosol)
   Genes: BMT_RS22995

12. 1-Pyrroline-4-hydroxy-2-carboxylate aminohydrolase (decyclizing) (1P4H2CBXLAH), EC 3.5.4.22
   1-Pyrroline-4-hydroxy-2-carboxylate + H2O + H+ <-> 2,5-Dioxopentanoate + Ammonium  (cytosol)
   Genes: BMT_RS23020

13. Proline dehydrogenase (trans-4-Hydroxy-L-proline) (PROD3), EC 1.5.99.8
   trans-4-hydroxy-L-proline + FAD <-> L-1-Pyrroline-3-hydroxy-5-carboxylate + FADH2 + H+  (cytosol)
   Genes: BMT_RS03435 or BMT_RS03815 or BMT_RS11830

14. L-ProlineNAD+ 5-Oxidoreductase (PRO1x), EC 1.5.1.2, 1.5.99.8
   NAD+ + L-proline -> 1-Pyrroline-5-carboxylate + 2 H+ + NADH  (cytosol)
   Genes: BMT_RS11095 or BMT_RS23620 or BMT_RS25285

15. Proline Dehydrogenase (PROD2), EC 1.5.-.-, 1.5.99.8
   FAD + L-proline -> 1-Pyrroline-5-carboxylate + FADH2 + H+  (cytosol)
   Genes: BMT_RS03435 or BMT_RS03815 or BMT_RS11830

16. ornithine transaminase (ORNTA), EC 2.6.1.13
   2-Oxoglutarate + Ornithine -> L-Glutamate 5-semialdehyde + L-glutamate  (cytosol)
   Genes: BMT_RS22475

17. Adenosylmethionine Decarboxylase (ADMDC), EC 4.1.1.50
   S-Adenosyl-L-methionine + H+ -> S-Adenosylmethioninamine + CO2  (cytosol)
   Genes: BMT_RS02280

18. allophanate hydrolase (ALPHNH), EC 3.5.1.54
   Allophanate + H2O + 3 H+ -> 2 CO2 + 2 Ammonium  (cytosol)
   Genes: BMT_RS20915 or ((BMT_RS21005 or BMT_RS26580) and (BMT_RS21000 or BMT_RS26575))

19. amidase (AMID), EC 3.5.1.4
   4-Guanidinobutanamide + H2O -> 4-Guanidinobutanoate + Ammonium  (cytosol)
   Genes: BMT_RS00250 or BMT_RS18025

20. amidase (AMID2), EC 3.5.1.4
   H2O + 2-Phenylacetamide -> Ammonium + phenylacetate  (cytosol)
   Genes: BMT_RS18025 or BMT_RS00250

21. amidase (AMID4), EC 3.5.1.4
   Acetamide + H2O -> Acetate + Ammonium  (cytosol)
   Genes: BMT_RS00250 or BMT_RS18025

22. amidase (AMID5), EC 3.5.1.4
   Acrylamide + H2O -> acrylate + Ammonium  (cytosol)
   Genes: BMT_RS18025 or BMT_RS00250

23. arginine decarboxylase (ARGDC), EC 4.1.1.19
   L-arginine + H+ -> agmatinium(2+) + CO2  (cytosol)
   Genes: BMT_RS00740 or BMT_RS14475

24. agmatinase (AGMT), EC 3.5.3.11
   agmatinium(2+) + H2O -> Putrescine + Urea  (cytosol)
   Genes: BMT_RS06340

25. Putrescine Transaminase (PTRCTA), EC 2.6.1.29
   2-Oxoglutarate + Putrescine -> 4-Aminobutanal + L-glutamate  (cytosol)
   Genes: BMT_RS21455

26. urease (UREA), EC 3.5.1.5
   H2O + 2 H+ + Urea -> CO2 + 2 Ammonium  (cytosol)
   Genes: (BMT_RS14735 and BMT_RS14730 and BMT_RS14725) or (BMT_RS14745 and BMT_RS14755 and BMT_RS14750 and BMT_RS14740)

27. L-Erythro-4-Hydroxyglutamate:2-Oxoglutarate Aminotransferase (EHGLAT), EC 2.6.1.1
   2-Oxoglutarate + erythro-4-hydroxy-L-glutamate(1-) -> 4-hydroxy-2-oxoglutarate(2-) + L-glutamate  (cytosol)
   Genes: BMT_RS14430 or BMT_RS25990 or BMT_RS20025 or BMT_RS14465 or BMT_RS07685 or BMT_RS04115 or BMT_RS24510 or BMT_RS00955 or BMT_RS14455 or BMT_RS17920 or BMT_RS14665

28. 2-dehydro-3-deoxy-phosphogluconate aldolase (DDPGA), EC 4.1.2.14
   4-hydroxy-2-oxoglutarate(2-) <-> glyoxylate + Pyruvate  (cytosol)
   Genes: (BMT_RS13885 or BMT_RS16650) and (BMT_RS16650 or BMT_RS13885)

29. methylthioadenosine nucleosidase (MTAN), EC 3.2.2.16
   5-Methylthioadenosine + H2O -> 5-Methylthio-D-ribose + Adenine  (cytosol)
   Genes: BMT_RS01475 and BMT_RS01475

30. 5-methylthioribose kinase (MTRK), EC 2.7.1.100
   5-Methylthio-D-ribose + ATP -> 5-Methylthio-5-deoxy-D-ribose 1-phosphate + ADP + H+  (cytosol)
   Genes: BMT_RS00245

31. 5-Methylthioribose-1-Phosphate Isomerase (MTRI), EC 5.3.1.23
   5-Methylthio-5-deoxy-D-ribose 1-phosphate <-> 5-Methylthio-5-deoxy-D-ribulose 1-phosphate  (cytosol)
   Genes: BMT_RS00240

32. 5-Methylthio-5-Deoxy-D-Ribulose 1-Phosphate Dehydratase (MDRPD), EC 4.2.1.109
   5-Methylthio-5-deoxy-D-ribulose 1-phosphate -> 2,3-diketo-5-methylthio-1-phosphopentane + H2O  (cytosol)
   Genes: BMT_RS00270

33. Nitric Oxide Synthase (Intermediate Forming) (NOS1), EC 1.14.13.39
   L-arginine + H+ + NADPH + O2 -> H2O + NADP+ + N-(omega)-Hydroxyarginine  (cytosol)
   Genes: BMT_RS09440

34. N-(omega)-Hydroxyarginine,NADPH:oxygen oxidoreductase (nitric-oxide-forming) (NWHARGOX), EC 1.14.13.165
   NADPH + 2 N-(omega)-Hydroxyarginine + 2 O2 -> 2 L-citrulline + 2 H2O + H+ + NADP+ + 2 Nitric oxide  (cytosol)
   Genes: BMT_RS09440

35. Spermidine acetyltransferase (SPMDAT1), EC 2.3.1.57
   Acetyl-CoA + Spermidine -> N(1)-acetylspermidinium(2+) + CoA + H+  (cytosol)
   Genes: BMT_RS14160 or BMT_RS18035 or BMT_RS05680

36. Spermidine acetyltransferase (N8) (SPMDAT2), EC 2.3.1.57, 2.6.1.29
   Acetyl-CoA + Spermidine -> CoA + H+ + N(8)-acetylspermidinium(2+)  (cytosol)
   Genes: BMT_RS14160 or BMT_RS05680 or BMT_RS18035